Cardiolipin Biosynthesis CL(i-13:0/18:2(9Z,11Z)/a-17:0/i-22:0)[rac] (SMP0588609)

Organism: Rattus norvegicus
Category: Metabolite Pathway / Metabolic
Propagated by homology from SMP0353773

Description
Cardiolipin (CL) is an important component of the inner mitochondrial membrane where it constitutes about 20% of the total lipid composition. It is essential for the optimal function of numerous enzymes that are involved in mitochondrial energy metabolism (Wikipedia). Cardiolipin biosynthesis occurs mainly in the mitochondria, but there also exists an alternative synthesis route for CDP-diacylglycerol that takes place in the endoplasmic reticulum. This second route may supplement this pathway. All membrane-localized enzymes are coloured dark green in the image. First, dihydroxyacetone phosphate (or glycerone phosphate) from glycolysis is used by the cytosolic enzyme glycerol-3-phosphate dehydrogenase [NAD(+)] to synthesize sn-glycerol 3-phosphate. Second, the mitochondrial outer membrane enzyme glycerol-3-phosphate acyltransferase esterifies an acyl-group to the sn-1 position of sn-glycerol 3-phosphate to form 1-acyl-sn-glycerol 3-phosphate (lysophosphatidic acid or LPA). Third, the enzyme 1-acyl-sn-glycerol-3-phosphate acyltransferase converts LPA into phosphatidic acid (PA or 1,2-diacyl-sn-glycerol 3-phosphate) by esterifying an acyl-group to the sn-2 position of the glycerol backbone. PA is then transferred to the inner mitochondrial membrane to continue cardiolipin synthesis. Fourth, magnesium-dependent phosphatidate cytidylyltransferase catalyzes the conversion of PA into CDP-diacylglycerol. Fifth, CDP-diacylglycerol--glycerol-3-phosphate 3-phosphatidyltransferase synthesizes phosphatidylglycerophosphate (PGP). Sixth, phosphatidylglycerophosphatase and protein-tyrosine phosphatase dephosphorylates PGP to form phosphatidylglycerol (PG). Last, cardiolipin synthase catalyzes the synthesis of cardiolipin by transferring a phosphatidyl group from a second CDP-diacylglycerol to PG. It requires a divalent metal cation cofactor.

Reactions among these elements
1. Dihydroxyacetone phosphate + NADH => Glycerol 3-phosphate + NAD; catalyst: Glycerol-3-phosphate dehydrogenase [NAD(+)], cytoplasmic
2. Isotridecanoyl-CoA + Glycerol 3-phosphate => Coenzyme A + LysoPA(i-13:0/0:0); catalyst: Glycerol-3-phosphate acyltransferase
3. LysoPA(i-13:0/0:0) + (9Z,11Z)-Octadecadienoyl-CoA => PA(i-13:0/18:2(9Z,11Z)) + Coenzyme A; catalyst: 1-Acyl-sn-glycerol-3-phosphate acyltransferase epsilon
4. Cytidine triphosphate + PA(i-13:0/18:2(9Z,11Z)) => Pyrophosphate + CDP-DG(i-13:0/18:2(9Z,11Z)); catalyst: Phosphatidate cytidylyltransferase 2
5. CDP-DG(i-13:0/18:2(9Z,11Z)) + Glycerol 3-phosphate => PGP(i-13:0/18:2(9Z,11Z)) + Cytidine monophosphate; catalyst: CDP-diacylglycerol--glycerol-3-phosphate 3-phosphatidyltransferase, mitochondrial

Proteins
Glycerol-3-phosphate dehydrogenase [NAD(+)], cytoplasmic (Gpd1, Q5I0F4); Phosphatidate cytidylyltransferase 2 (Cds2, Q91XU8); Phosphatidylglycerophosphatase and protein-tyrosine phosphatase 1 (Ptpmt1, P0C089); Glycerol-3-phosphate acyltransferase; 1-Acyl-sn-glycerol-3-phosphate acyltransferase epsilon; CDP-diacylglycerol--glycerol-3-phosphate 3-phosphatidyltransferase, mitochondrial; Cardiolipin synthase

Genes in the diagram
Gpd1l, Gpat2, Agpat3, Pgs1, Crls1

Metabolites
(9Z,11Z)-Octadecadienoyl-CoA; CDP-DG(a-17:0/i-22:0); CDP-DG(i-13:0/18:2(9Z,11Z)); Coenzyme A; Cytidine monophosphate; Cytidine triphosphate; Dihydroxyacetone phosphate; Glycerol 3-phosphate; Hydrogen Ion; Isotridecanoyl-CoA; LysoPA(i-13:0/0:0); NAD; NADH; PA(i-13:0/18:2(9Z,11Z)); PG(16:0/16:0); PGP(i-13:0/18:2(9Z,11Z)); Phosphate; Pyrophosphate; Water

References
PMID 15057822, PMID 22673903, PMID 15489334, PMID 15632090